fatty acid beta-oxidation II (peroxisome) in Hoylesella timonensis 4401737 = DSM 22865 = JCM 15640
Subsystem of 1122992.3 (emmamglass/bacterialvaginosis_interactions), a genome-scale metabolic model of Hoylesella timonensis 4401737 = DSM 22865 = JCM 15640. It holds 3 reactions and 2 genes.
The model file names no subsystems; reactions are grouped by the subsystem or pathway that their identifiers have in BiGG, VMH, KEGG or MetaCyc, so a group may be only a fragment of its pathway.
Gene identifiers with a prefix, such as lbj:LBJ_1648, appear to be sequence matches in KEGG and can belong to other species.

1. Acyl-Coa Oxidase, EC 1.3.3.6
   O2 + Myristoyl-CoA → H2O2 + (2E)-Tetradecenoyl-CoA  (cytosol)
   Genes: lbj:LBJ_1648

2. Acyl-Coa Oxidase, EC 1.3.3.6
   Palmitoyl-CoA + O2 → (2E)-Hexadecenoyl-CoA + H2O2  (cytosol)
   Genes: lbj:LBJ_1648

3. Acyl-Coa Oxidase, EC 1.3.3.6
   Hexanoyl-CoA + O2 → (2E)-Hexenoyl-CoA + H2O2  (cytosol)
   Genes: lbj:LBJ_1648 or fnu:FN1424